Glycine and Serine Metabolism in an organism or community that the file does not name
Subsystem of 123 (SBRG/bigg_models), a genome-scale metabolic model of an organism or community that the file does not name. It holds 14 reactions and 14 genes.

- D-Serine + NADP+ <=> 2-Aminomalonate semialdehyde + NADPH + H+ in the cytosol. D-serine dehydrogenase, encoded by EC55989_1680.
- NADP+ + L-Serine <=> NADPH + 2-Aminomalonate semialdehyde + H+ in the cytosol. L-serine dehydrogenase (EC 1.1.1.276), encoded by EC55989_1680.
- (R)-Glycerate + ATP => D-Glycerate 2-phosphate + H+ + ADP in the cytosol. Glycerate kinase (EC 2.7.1.165, 2.7.1.31), encoded by EC55989_3542.
- H2O + N-Methyltryptophan + O2 => L-Tryptophan + Formaldehyde + Hydrogen peroxide in the cytosol. N-methyltryptophan oxidase (EC 1.5.3.2), encoded by EC55989_1172.
- 3-Phospho-D-glycerate + NAD+ => 3-Phosphohydroxypyruvate + H+ + NADH in the cytosol. Phosphoglycerate dehydrogenase (EC 1.1.1.95), encoded by EC55989_3200.
- L-Glutamate + 3-Phosphohydroxypyruvate => 2-Oxoglutarate + O-Phospho-L-serine in the cytosol. Phosphoserine transaminase (EC 2.6.1.52), encoded by EC55989_0952.
- H2O + O-Phospho-L-serine => L-Serine + Phosphate in the cytosol. Phosphoserine phosphatase (L-serine) (EC 3.1.3.3), encoded by EC55989_5050.
- L-Serine + 5,6,7,8-Tetrahydrofolate <=> 5,10-Methylenetetrahydrofolate + H2O + Glycine in the cytosol. Glycine hydroxymethyltransferase, reversible (EC 2.1.2.1), encoded by EC55989_2837.
- Acetyl-CoA + Glycine <=> L-2-Amino-3-oxobutanoate + CoA in the cytosol. Glycine C-acetyltransferase (EC 2.3.1.29, 2.3.1.37), encoded by EC55989_4084.
- L-Serine => Ammonium + Pyruvate in the cytosol. L-serine deaminase (EC 4.3.1.15, 4.3.1.17, 4.3.1.19), encoded by EC55989_3529 or EC55989_1987 or EC55989_1987 or EC55989_4178.
- H2O + O-Phospho-L-serine => L-Serine + Phosphate in the periplasm. Phospho-L-serine phosphatase (periplasmic) (EC 3.1.3.3), encoded by EC55989_4549.
- Sarcosine + O2 + H2O => Formaldehyde + Glycine + Hydrogen peroxide in the cytosol. Sarcosine oxidase (EC 1.5.3.1), encoded by EC55989_1172.
- D-Serine => Pyruvate + Ammonium in the cytosol. D-serine deaminase (EC 4.3.1.18), encoded by EC55989_2659.
- L-Threonine + NAD+ => L-2-Amino-3-oxobutanoate + H+ + NADH in the cytosol. L-threonine dehydrogenase (EC 1.1.1.103), encoded by EC55989_4083.

Genes: EC55989_1680, EC55989_2837, EC55989_4084, EC55989_3542, EC55989_1172, EC55989_3200, EC55989_0952, EC55989_5050, EC55989_4549, EC55989_2659, EC55989_3529, EC55989_1987, EC55989_4178, EC55989_4083